Purine synthesis in Odoribacter splanchnicus
Subsystem of Odoribacter_splanchnicus_1651_6_DSM_20712 (opencobra/cobratoolbox), a genome-scale metabolic model of Odoribacter splanchnicus. It holds 11 reactions and 10 genes.

1. adenylsuccinate lyase (ADSL1r), EC 4.3.2.2
   N6-(1,2-Dicarboxyethyl)-AMP ⇌ AMP + Fumarate  (cytosol)
   Genes: 709991.5.peg.951

2. adenylosuccinate lyase (ADSL2r), EC 4.3.2.2
   (S)-2-[5-Amino-1-(5-phospho-D-ribosyl)imidazole-4-carboxamido]succinate ⇌ Fumarate + 5-Amino-1-(5-Phospho-D-ribosyl)imidazole-4-carboxamide  (cytosol)
   Genes: 709991.5.peg.951

3. phosphoribosylaminoimidazolecarboxamide formyltransferase (AICART), EC 2.1.2.3
   5-Amino-1-(5-Phospho-D-ribosyl)imidazole-4-carboxamide + 10-Formyltetrahydrofolate ⇌ 5-Formamido-1-(5-phospho-D-ribosyl)imidazole-4-carboxamide + 5,6,7,8-Tetrahydrofolate  (cytosol)
   Genes: 709991.5.peg.748

4. IMP cyclohydrolase (IMPC), EC 2.1.2.3, 3.5.4.10
   H2O + IMP ⇌ 5-Formamido-1-(5-phospho-D-ribosyl)imidazole-4-carboxamide  (cytosol)
   Genes: 709991.5.peg.748

5. glutamine phosphoribosyldiphosphate amidotransferase (GLUPRT), EC 2.4.2.14
   H2O + L-glutamine + 5-Phospho-alpha-D-ribose 1-diphosphate → L-glutamate(1-) + Diphosphate + 5-Phospho-beta-D-ribosylamine  (cytosol)
   Genes: 709991.5.peg.1271 or 709991.5.peg.3278

6. phosphoribosylglycinamide synthetase (PRAGS)
   ATP + Glycine + 5-Phospho-beta-D-ribosylamine → H+ + phosphate + ADP + N1-(5-Phospho-D-ribosyl)glycinamide  (cytosol)
   Genes: 709991.5.peg.2322

7. phosphoribosylglycinamide formyltransferase, irreversible (GARFTi)
   10-Formyltetrahydrofolate + N1-(5-Phospho-D-ribosyl)glycinamide → H+ + 5,6,7,8-Tetrahydrofolate + N2-Formyl-N1-(5-phospho-D-ribosyl)glycinamide  (cytosol)
   Genes: 709991.5.peg.3160

8. phosphoribosylformylglycinamidine synthase (PRFGS), EC 6.3.5.3
   H2O + ATP + L-glutamine + N2-Formyl-N1-(5-phospho-D-ribosyl)glycinamide → H+ + L-glutamate(1-) + phosphate + ADP + 2-(Formamido)-N1-(5-phospho-D-ribosyl)acetamidine  (cytosol)
   Genes: 709991.5.peg.577

9. phosphoribosylaminoimidazole synthase (PRAIS), EC 6.3.3.1
   ATP + 2-(Formamido)-N1-(5-phospho-D-ribosyl)acetamidine → 2 H+ + phosphate + 5-amino-1-(5-phospho-D-ribosyl)imidazole + ADP  (cytosol)
   Genes: 709991.5.peg.3426

10. Phosphoribosylaminoimidazole carboxylase (AIRC4)
   5-amino-1-(5-phospho-D-ribosyl)imidazole + ATP + Bicarbonate → H+ + phosphate + 5-amino-1-(5-phospho-D-ribosyl)imidazole-4-carboxylate + ADP  (cytosol)
   Genes: 709991.5.peg.2229

11. phosphoribosylaminoimidazolesuccinocarboxamide synthase (PRASCSi), EC 6.3.2.6
   5-amino-1-(5-phospho-D-ribosyl)imidazole-4-carboxylate + ATP + L-aspartate(1-) → H+ + phosphate + ADP + (S)-2-[5-Amino-1-(5-phospho-D-ribosyl)imidazole-4-carboxamido]succinate  (cytosol)
   Genes: 709991.5.peg.239